genome-scale metabolic model for Pseudomonas aeruginosa PAO1 (medeirosfilho1/Integration-paeruginosa): Glycerophospholipid metabolism (part 4 of 8)
Organism: Pseudomonas aeruginosa PAO1
550 reactions and 42 genes.

208. Acyl-ACP:phosphate acyltransferase (C14:1) (rxn99162)
   Phosphate + H+ + Tetradecenoyl-ACP => ACP + Tetradecanoyl-7-enoyl-phosphate  (cytosol)
   Genes: (PA1869 and plsX [PA2969]) or (acpP [PA2966] and plsX [PA2969]) or (plsX [PA2969] and PA3334)
   Note: PROTEIN_ASSOCIATION: PlsX and (AcpP or PA1869 or PA3334)
PROTEIN_CLASS: 2.3.1.15
SOURCE: Curation
DGR: null
DGR_ERROR: null
KEGG: null
METACYC: null
BIGG: null
IMO1056: null
KEGG_PATHWAY: null
METACYC_PATHWAY: null
MODELSEED_PATHWAY: null
REFERENCES: null

209. Acyl-ACP:phosphate acyltransferase (C14:0) (rxn99102)
   Phosphate + H+ + Myristoyl-ACP => ACP + Tetradecanoyl-phosphate  (cytosol)
   Genes: (PA1869 and plsX [PA2969]) or (acpP [PA2966] and plsX [PA2969]) or (plsX [PA2969] and PA3334)
   Note: PROTEIN_ASSOCIATION: PlsX and (AcpP or PA1869 or PA3334)
PROTEIN_CLASS: 2.3.1.15
SOURCE: Curation
DGR: null
DGR_ERROR: null
KEGG: null
METACYC: null
BIGG: null
IMO1056: null
KEGG_PATHWAY: null
METACYC_PATHWAY: null
MODELSEED_PATHWAY: null
REFERENCES: null

210. isohexadecanoyl-CDPdiacylglycerol-serine O-phosphatidyltransferase (rxn10231), EC 2.7.8.8
   L-Serine + CDP-1,2-diisohexadecanoylglycerol => CMP + H+ + Diisohexadecanoylphosphatidylserine  (cytosol)
   Genes: pssA [PA4693]
   Note: PROTEIN_ASSOCIATION: PssA
PROTEIN_CLASS: 2.7.8.8
SOURCE: Opt208964
DGR: -15.04
DGR_ERROR: 0.715475
KEGG: null
METACYC: null
BIGG: null
IMO1056: null
KEGG_PATHWAY: null
METACYC_PATHWAY: null
MODELSEED_PATHWAY: null
REFERENCES: null

211. isohexadecanoyl-phosphatidylserine decarboxylase (rxn10237), EC 4.1.1.65
   CO2 + Diisohexadecanoylphosphatidylethanolamine <=> 2 H+ + Diisohexadecanoylphosphatidylserine  (cytosol)
   Genes: psd [PA4957]
   Note: PROTEIN_ASSOCIATION: Psd
PROTEIN_CLASS: 4.1.1.65
SOURCE: Opt208964
DGR: 7.45
DGR_ERROR: 0.828894
KEGG: null
METACYC: null
BIGG: null
IMO1056: null
KEGG_PATHWAY: null
METACYC_PATHWAY: null
MODELSEED_PATHWAY: null
REFERENCES: null

212. Phosphatidylcholine (14-methylpentadecanoyl) synthase (rxn99653)
   Choline + CDP-1,2-diisohexadecanoylglycerol => CMP + Phospatidylcholine 14-Methylpentadecanoyl  (cytosol)
   Genes: pcs [PA3857]
   Note: PROTEIN_ASSOCIATION: Pcs
PROTEIN_CLASS: 2.7.8.24
SOURCE: Curation
DGR: null
DGR_ERROR: null
KEGG: null
METACYC: null
BIGG: null
IMO1056: null
KEGG_PATHWAY: null
METACYC_PATHWAY: null
MODELSEED_PATHWAY: null
REFERENCES: null

213. anteisopentadecanoyl-CDPdiacylglycerol-serine O-phosphatidyltransferase (rxn10230), EC 2.7.8.8
   L-Serine + CDP-1,2-dianteisopentadecanoylglycerol => CMP + H+ + Dianteisopentadecanoylphosphatidylserine  (cytosol)
   Genes: pssA [PA4693]
   Note: PROTEIN_ASSOCIATION: PssA
PROTEIN_CLASS: 2.7.8.8
SOURCE: Opt208964
DGR: -15.04
DGR_ERROR: 0.715475
KEGG: null
METACYC: null
BIGG: null
IMO1056: null
KEGG_PATHWAY: null
METACYC_PATHWAY: null
MODELSEED_PATHWAY: null
REFERENCES: null

214. anteisopentadecanoyl-phosphatidylserine decarboxylase (rxn10236), EC 4.1.1.65
   CO2 + Dianteisopentadecanoylphosphatidylethanolamine <=> 2 H+ + Dianteisopentadecanoylphosphatidylserine  (cytosol)
   Genes: psd [PA4957]
   Note: PROTEIN_ASSOCIATION: Psd
PROTEIN_CLASS: 4.1.1.65
SOURCE: Opt208964
DGR: 7.45
DGR_ERROR: 0.828894
KEGG: null
METACYC: null
BIGG: null
IMO1056: null
KEGG_PATHWAY: null
METACYC_PATHWAY: null
MODELSEED_PATHWAY: null
REFERENCES: null

215. anteisoheptadecanoyl-Phosphatidylglycerophosphate phosphohydrolase (rxn10266), EC 3.1.3.27
   H2O + Dianteisoheptadecanoylphosphatidylglycerophosphate => Phosphate + H+ + Dianteisoheptadecanoylphosphatidylglycerol  (cytosol)
   Genes: pgpA [PA4050]
   Note: PROTEIN_ASSOCIATION: PgpA
PROTEIN_CLASS: 3.1.3.27
SOURCE: Opt208964
DGR: -2.317
DGR_ERROR: 0.735634
KEGG: null
METACYC: null
BIGG: null
IMO1056: null
KEGG_PATHWAY: null
METACYC_PATHWAY: null
MODELSEED_PATHWAY: null
REFERENCES: null

216. Lysophospholipase L2 (acyltransferase, 2-acyl-glycerophosphoglycerol, anteiso-n17:0) (rxn99689)
   Dianteisoheptadecanoylphosphatidylglycerol + 2-Acyl-sn-glycero-3-phosphoglycerol 14-Methylhexadecanoyl => Glycerophosphoglycerol + Acyl phosphatidylglycerol 14-Methylhexadecanoyl  (cytosol)
   Genes: (PA2557 and PA3267) or (PA3267 and PA3860)
   Note: PROTEIN_ASSOCIATION: PA3267 and (PA3860 or PA2557)
PROTEIN_CLASS: 6.2.1.20
SOURCE: Curation
DGR: null
DGR_ERROR: null
KEGG: null
METACYC: null
BIGG: null
IMO1056: null
KEGG_PATHWAY: null
METACYC_PATHWAY: null
MODELSEED_PATHWAY: null
REFERENCES: null

217. Lysophospholipase L2 (acyltransferase, 2-acyl-glycerophosphoethanolamine, anteiso-n17:0) (rxn99690)
   Dianteisoheptadecanoylphosphatidylglycerol + 2-14-Methylhexadecanoyl-sn-glycero-3-phosphoethanolamine => Glycerophosphoethanolamine + Acyl phosphatidylglycerol 14-Methylhexadecanoyl  (cytosol)
   Genes: (PA2557 and PA3267) or (PA3267 and PA3860)
   Note: PROTEIN_ASSOCIATION: PA3267 and (PA3860 or PA2557)
PROTEIN_CLASS: 6.2.1.20
SOURCE: Curation
DGR: null
DGR_ERROR: null
KEGG: null
METACYC: null
BIGG: null
IMO1056: null
KEGG_PATHWAY: null
METACYC_PATHWAY: null
MODELSEED_PATHWAY: null
REFERENCES: null

218. Lysophospholipase L2 (acyltransferase, 2-acyl-glycerophosphocholine, anteiso-n17:0) (rxn99697)
   Dianteisoheptadecanoylphosphatidylglycerol + 2-Acyl-sn-glycero-3-phosphocholine 14-Methylhexadecanoyl => Glycerophosphocholine + Acyl phosphatidylglycerol 14-Methylhexadecanoyl  (cytosol)
   Genes: (PA2557 and PA3267) or (PA3267 and PA3860)
   Note: PROTEIN_ASSOCIATION: PA3267 and (PA3860 or PA2557)
PROTEIN_CLASS: 6.2.1.20
SOURCE: Curation
DGR: null
DGR_ERROR: null
KEGG: null
METACYC: null
BIGG: null
IMO1056: null
KEGG_PATHWAY: null
METACYC_PATHWAY: null
MODELSEED_PATHWAY: null
REFERENCES: null

219. isotetradecanoyl-Phosphatidylglycerophosphate phosphohydrolase (rxn10267), EC 3.1.3.27
   H2O + Diisotetradecanoylphosphatidylglycerophosphate => Phosphate + H+ + Diisotetradecanoylphosphatidylglycerol  (cytosol)
   Genes: pgpA [PA4050]
   Note: PROTEIN_ASSOCIATION: PgpA
PROTEIN_CLASS: 3.1.3.27
SOURCE: Opt208964
DGR: -2.317
DGR_ERROR: 0.735634
KEGG: null
METACYC: null
BIGG: null
IMO1056: null
KEGG_PATHWAY: null
METACYC_PATHWAY: null
MODELSEED_PATHWAY: null
REFERENCES: null

220. Lysophospholipase L2 (acyltransferase, 2-acyl-glycerophosphoglycerol, iso-n14:0) (rxn99525)
   Diisotetradecanoylphosphatidylglycerol + 2-Acyl-sn-glycero-3-phosphoglycerol 12-Methyltridecanoyl => Glycerophosphoglycerol + Acyl phosphatidylglycerol 12-Methyltridecanoyl  (cytosol)
   Genes: (PA2557 and PA3267) or (PA3267 and PA3860)
   Note: PROTEIN_ASSOCIATION: PA3267 and (PA3860 or PA2557)
PROTEIN_CLASS: 6.2.1.20
SOURCE: Curation
DGR: null
DGR_ERROR: null
KEGG: null
METACYC: null
BIGG: null
IMO1056: null
KEGG_PATHWAY: null
METACYC_PATHWAY: null
MODELSEED_PATHWAY: null
REFERENCES: null

221. Lysophospholipase L2 (acyltransferase, 2-acyl-glycerophosphoethanolamine, iso-n14:0) (rxn99526)
   Diisotetradecanoylphosphatidylglycerol + 2-12-Methyltridecanoyl-sn-glycero-3-phosphoethanolamine => Glycerophosphoethanolamine + Acyl phosphatidylglycerol 12-Methyltridecanoyl  (cytosol)
   Genes: (PA2557 and PA3267) or (PA3267 and PA3860)
   Note: PROTEIN_ASSOCIATION: PA3267 and (PA3860 or PA2557)
PROTEIN_CLASS: 6.2.1.20
SOURCE: Curation
DGR: null
DGR_ERROR: null
KEGG: null
METACYC: null
BIGG: null
IMO1056: null
KEGG_PATHWAY: null
METACYC_PATHWAY: null
MODELSEED_PATHWAY: null
REFERENCES: null

222. Lysophospholipase L2 (acyltransferase, 2-acyl-glycerophosphocholine, iso-n14:0) (rxn99533)
   Diisotetradecanoylphosphatidylglycerol + 2-Acyl-sn-glycero-3-phosphocholine 12-Methyltridecanoyl => Glycerophosphocholine + Acyl phosphatidylglycerol 12-Methyltridecanoyl  (cytosol)
   Genes: (PA2557 and PA3267) or (PA3267 and PA3860)
   Note: PROTEIN_ASSOCIATION: PA3267 and (PA3860 or PA2557)
PROTEIN_CLASS: 6.2.1.20
SOURCE: Curation
DGR: null
DGR_ERROR: null
KEGG: null
METACYC: null
BIGG: null
IMO1056: null
KEGG_PATHWAY: null
METACYC_PATHWAY: null
MODELSEED_PATHWAY: null
REFERENCES: null

223. isopentadecanoyl-Phosphatidylglycerophosphate phosphohydrolase (rxn10268), EC 3.1.3.27
   H2O + Diisopentadecanoylphosphatidylglycerophosphate => Phosphate + H+ + Diisopentadecanoylphosphatidylglycerol  (cytosol)
   Genes: pgpA [PA4050]
   Note: PROTEIN_ASSOCIATION: PgpA
PROTEIN_CLASS: 3.1.3.27
SOURCE: Opt208964
DGR: -2.317
DGR_ERROR: 0.735634
KEGG: null
METACYC: null
BIGG: null
IMO1056: null
KEGG_PATHWAY: null
METACYC_PATHWAY: null
MODELSEED_PATHWAY: null
REFERENCES: null

224. Lysophospholipase L2 (acyltransferase, 2-acyl-glycerophosphoglycerol, iso-n15:0) (rxn99607)
   Diisopentadecanoylphosphatidylglycerol + 2-Acyl-sn-glycero-3-phosphoglycerol 13-Methyltetradecanoyl => Glycerophosphoglycerol + Acyl phosphatidylglycerol 13-Methyltetradecanoyl  (cytosol)
   Genes: (PA2557 and PA3267) or (PA3267 and PA3860)
   Note: PROTEIN_ASSOCIATION: PA3267 and (PA3860 or PA2557)
PROTEIN_CLASS: 6.2.1.20
SOURCE: Curation
DGR: null
DGR_ERROR: null
KEGG: null
METACYC: null
BIGG: null
IMO1056: null
KEGG_PATHWAY: null
METACYC_PATHWAY: null
MODELSEED_PATHWAY: null
REFERENCES: null

225. Lysophospholipase L2 (acyltransferase, 2-acyl-glycerophosphoethanolamine, iso-n15:0) (rxn99608)
   Diisopentadecanoylphosphatidylglycerol + 2-13-Methyltetradecanoyl-sn-glycero-3-phosphoethanolamine => Glycerophosphoethanolamine + Acyl phosphatidylglycerol 13-Methyltetradecanoyl  (cytosol)
   Genes: (PA2557 and PA3267) or (PA3267 and PA3860)
   Note: PROTEIN_ASSOCIATION: PA3267 and (PA3860 or PA2557)
PROTEIN_CLASS: 6.2.1.20
SOURCE: Curation
DGR: null
DGR_ERROR: null
KEGG: null
METACYC: null
BIGG: null
IMO1056: null
KEGG_PATHWAY: null
METACYC_PATHWAY: null
MODELSEED_PATHWAY: null
REFERENCES: null

226. Lysophospholipase L2 (acyltransferase, 2-acyl-glycerophosphocholine, iso-n15:0) (rxn99615)
   Diisopentadecanoylphosphatidylglycerol + 2-Acyl-sn-glycero-3-phosphocholine 13-Methyltetradecanoyl => Glycerophosphocholine + Acyl phosphatidylglycerol 13-Methyltetradecanoyl  (cytosol)
   Genes: (PA2557 and PA3267) or (PA3267 and PA3860)
   Note: PROTEIN_ASSOCIATION: PA3267 and (PA3860 or PA2557)
PROTEIN_CLASS: 6.2.1.20
SOURCE: Curation
DGR: null
DGR_ERROR: null
KEGG: null
METACYC: null
BIGG: null
IMO1056: null
KEGG_PATHWAY: null
METACYC_PATHWAY: null
MODELSEED_PATHWAY: null
REFERENCES: null

227. anteisopentadecanoyl-Phosphatidylglycerophosphate phosphohydrolase (rxn10269), EC 3.1.3.27
   H2O + Dianteisopentadecanoylphosphatidylglycerophosphate => Phosphate + H+ + Dianteisopentadecanoylphosphatidylglycerol  (cytosol)
   Genes: pgpA [PA4050]
   Note: PROTEIN_ASSOCIATION: PgpA
PROTEIN_CLASS: 3.1.3.27
SOURCE: Opt208964
DGR: -2.317
DGR_ERROR: 0.735634
KEGG: null
METACYC: null
BIGG: null
IMO1056: null
KEGG_PATHWAY: null
METACYC_PATHWAY: null
MODELSEED_PATHWAY: null
REFERENCES: null

228. Lysophospholipase L2 (acyltransferase, 2-acyl-glycerophosphoglycerol, anteiso-n15:0) (rxn99566)
   Dianteisopentadecanoylphosphatidylglycerol + 2-Acyl-sn-glycero-3-phosphoglycerol 12-Methyltetradecanoyl => Glycerophosphoglycerol + Acyl phosphatidylglycerol 12-Methyltetradecanoyl  (cytosol)
   Genes: (PA2557 and PA3267) or (PA3267 and PA3860)
   Note: PROTEIN_ASSOCIATION: PA3267 and (PA3860 or PA2557)
PROTEIN_CLASS: 6.2.1.20
SOURCE: Curation
DGR: null
DGR_ERROR: null
KEGG: null
METACYC: null
BIGG: null
IMO1056: null
KEGG_PATHWAY: null
METACYC_PATHWAY: null
MODELSEED_PATHWAY: null
REFERENCES: null

229. Lysophospholipase L2 (acyltransferase, 2-acyl-glycerophosphoethanolamine, anteiso-n15:0) (rxn99567)
   Dianteisopentadecanoylphosphatidylglycerol + 2-12-Methyltetradecanoyl-sn-glycero-3-phosphoethanolamine => Glycerophosphoethanolamine + Acyl phosphatidylglycerol 12-Methyltetradecanoyl  (cytosol)
   Genes: (PA2557 and PA3267) or (PA3267 and PA3860)
   Note: PROTEIN_ASSOCIATION: PA3267 and (PA3860 or PA2557)
PROTEIN_CLASS: 6.2.1.20
SOURCE: Curation
DGR: null
DGR_ERROR: null
KEGG: null
METACYC: null
BIGG: null
IMO1056: null
KEGG_PATHWAY: null
METACYC_PATHWAY: null
MODELSEED_PATHWAY: null
REFERENCES: null

230. Lysophospholipase L2 (acyltransferase, 2-acyl-glycerophosphocholine, anteiso-n15:0) (rxn99574)
   Dianteisopentadecanoylphosphatidylglycerol + 2-Acyl-sn-glycero-3-phosphocholine 12-Methyltetradecanoyl => Glycerophosphocholine + Acyl phosphatidylglycerol 12-Methyltetradecanoyl  (cytosol)
   Genes: (PA2557 and PA3267) or (PA3267 and PA3860)
   Note: PROTEIN_ASSOCIATION: PA3267 and (PA3860 or PA2557)
PROTEIN_CLASS: 6.2.1.20
SOURCE: Curation
DGR: null
DGR_ERROR: null
KEGG: null
METACYC: null
BIGG: null
IMO1056: null
KEGG_PATHWAY: null
METACYC_PATHWAY: null
MODELSEED_PATHWAY: null
REFERENCES: null

231. isohexadecanoyl-Phosphatidylglycerophosphate phosphohydrolase (rxn10270), EC 3.1.3.27
   H2O + Diisohexadecanoylphosphatidylglycerophosphate => Phosphate + H+ + Diisohexadecanoylphosphatidylglycerol  (cytosol)
   Genes: pgpA [PA4050]
   Note: PROTEIN_ASSOCIATION: PgpA
PROTEIN_CLASS: 3.1.3.27
SOURCE: Opt208964
DGR: -2.317
DGR_ERROR: 0.735634
KEGG: null
METACYC: null
BIGG: null
IMO1056: null
KEGG_PATHWAY: null
METACYC_PATHWAY: null
MODELSEED_PATHWAY: null
REFERENCES: null

232. Lysophospholipase L2 (acyltransferase, 2-acyl-glycerophosphoglycerol, iso-n16:0) (rxn99648)
   Diisohexadecanoylphosphatidylglycerol + 2-Acyl-sn-glycero-3-phosphoglycerol 14-Methylpentadecanoyl => Glycerophosphoglycerol + Acyl phosphatidylglycerol 14-Methylpentadecanoyl  (cytosol)
   Genes: (PA2557 and PA3267) or (PA3267 and PA3860)
   Note: PROTEIN_ASSOCIATION: PA3267 and (PA3860 or PA2557)
PROTEIN_CLASS: 6.2.1.20
SOURCE: Curation
DGR: null
DGR_ERROR: null
KEGG: null
METACYC: null
BIGG: null
IMO1056: null
KEGG_PATHWAY: null
METACYC_PATHWAY: null
MODELSEED_PATHWAY: null
REFERENCES: null

233. Lysophospholipase L2 (acyltransferase, 2-acyl-glycerophosphoethanolamine, iso-n16:0) (rxn99649)
   Diisohexadecanoylphosphatidylglycerol + 2-14-Methylpentadecanoyl-sn-glycero-3-phosphoethanolamine => Glycerophosphoethanolamine + Acyl phosphatidylglycerol 14-Methylpentadecanoyl  (cytosol)
   Genes: (PA2557 and PA3267) or (PA3267 and PA3860)
   Note: PROTEIN_ASSOCIATION: PA3267 and (PA3860 or PA2557)
PROTEIN_CLASS: 6.2.1.20
SOURCE: Curation
DGR: null
DGR_ERROR: null
KEGG: null
METACYC: null
BIGG: null
IMO1056: null
KEGG_PATHWAY: null
METACYC_PATHWAY: null
MODELSEED_PATHWAY: null
REFERENCES: null

234. Lysophospholipase L2 (acyltransferase, 2-acyl-glycerophosphocholine, iso-n16:0) (rxn99656)
   Diisohexadecanoylphosphatidylglycerol + 2-Acyl-sn-glycero-3-phosphocholine 14-Methylpentadecanoyl => Glycerophosphocholine + Acyl phosphatidylglycerol 14-Methylpentadecanoyl  (cytosol)
   Genes: (PA2557 and PA3267) or (PA3267 and PA3860)
   Note: PROTEIN_ASSOCIATION: PA3267 and (PA3860 or PA2557)
PROTEIN_CLASS: 6.2.1.20
SOURCE: Curation
DGR: null
DGR_ERROR: null
KEGG: null
METACYC: null
BIGG: null
IMO1056: null
KEGG_PATHWAY: null
METACYC_PATHWAY: null
MODELSEED_PATHWAY: null
REFERENCES: null

235. Lysophospholipase L2 (2-acylglycerophosphotidate, n-C12:0) (rxn08817), EC 3.1.1.5
   H2O + 2-dodecanoyl-sn-glycerol 3-phosphate => H+ + Glycerol-3-phosphate + ddca  (cytosol)
   Genes: (PA0308) or (PA3301)
   Note: PROTEIN_ASSOCIATION: PA0308 or PA3301
PROTEIN_CLASS: 3.1.1.5
SOURCE: Opt208964
DGR: -361.6
DGR_ERROR: 1.22
KEGG: null
METACYC: null
BIGG: LPLIPAL2A120
IMO1056: null
KEGG_PATHWAY: null
METACYC_PATHWAY: null
MODELSEED_PATHWAY: null
REFERENCES: null

236. 2-acyl-glycerophospho-ethanolamine acyltransferase (n-C12:0) (rxn07946), EC 2.3.1.40
   ATP + H+ + ddca + 2-Acyl-sn-glycero-3-phosphoethanolamine dodecanoyl => PPi + AMP + phosphatidylethanolamine didodecanoyl  (cytosol)
   Genes: (PA2557 and PA3267) or (PA3267 and PA3860)
   Note: PROTEIN_ASSOCIATION: PA3267 and (PA3860 or PA2557)
PROTEIN_CLASS: 6.2.1.20
SOURCE: Curation
DGR: -3.91
DGR_ERROR: 1.05
KEGG: null
METACYC: null
BIGG: 2AGPEAT120
IMO1056: null
KEGG_PATHWAY: null
METACYC_PATHWAY: null
MODELSEED_PATHWAY: null
REFERENCES: null

237. 2-acyl-glycerophospho-glycerol acyltransferase (n-C12:0) (rxn07960), EC 2.3.1.40
   ATP + H+ + ddca + 2-Acyl-sn-glycero-3-phosphoglycerol dodecanoyl => PPi + AMP + Phosphatidylglycerol didodecanoyl  (cytosol)
   Genes: (PA2557 and PA3267) or (PA3267 and PA3860)
   Note: PROTEIN_ASSOCIATION: PA3267 and (PA3860 or PA2557)
PROTEIN_CLASS: 6.2.1.20
SOURCE: Curation
DGR: -3.91
DGR_ERROR: 1.05
KEGG: null
METACYC: null
BIGG: 2AGPGAT120
IMO1056: null
KEGG_PATHWAY: null
METACYC_PATHWAY: null
MODELSEED_PATHWAY: null
REFERENCES: null

238. 2-Acyl-glycerophosphocholine acyltransferase (n-C12:0) (rxn99081)
   ATP + H+ + ddca + 2-Acyl-sn-glycero-3-phosphocholine dodecanoyl => PPi + AMP + 1,2-Didodecanoyl-sn-glycero-3-phosphocholine  (cytosol)
   Genes: (PA2557 and PA3267) or (PA3267 and PA3860)
   Note: PROTEIN_ASSOCIATION: PA3267 and (PA3860 or PA2557)
PROTEIN_CLASS: 6.2.1.20
SOURCE: Curation
DGR: null
DGR_ERROR: null
KEGG: null
METACYC: null
BIGG: null
IMO1056: null
KEGG_PATHWAY: null
METACYC_PATHWAY: null
MODELSEED_PATHWAY: null
REFERENCES: null

239. Lysophospholipase L2 (2-acylglycerophosphotidate, n-C14:0) (rxn08818), EC 3.1.1.5
   H2O + 2-tetradecanoyl-sn-glycerol 3-phosphate => H+ + Glycerol-3-phosphate + Myristic acid  (cytosol)
   Genes: (PA0308) or (PA3301)
   Note: PROTEIN_ASSOCIATION: PA0308 or PA3301
PROTEIN_CLASS: 3.1.1.5
SOURCE: Opt208964
DGR: -358.36
DGR_ERROR: 1.38
KEGG: null
METACYC: null
BIGG: LPLIPAL2A140
IMO1056: null
KEGG_PATHWAY: null
METACYC_PATHWAY: null
MODELSEED_PATHWAY: null
REFERENCES: null

240. 2-acyl-glycerophospho-ethanolamine acyltransferase (n-C14:0) (rxn07947), EC 2.3.1.40
   ATP + H+ + Myristic acid + 2-Acyl-sn-glycero-3-phosphoethanolamine tetradecanoyl => PPi + AMP + phosphatidylethanolamine ditetradecanoyl  (cytosol)
   Genes: (PA2557 and PA3267) or (PA3267 and PA3860)
   Note: PROTEIN_ASSOCIATION: PA3267 and (PA3860 or PA2557)
PROTEIN_CLASS: 6.2.1.20
SOURCE: Curation
DGR: -7.15
DGR_ERROR: 1.2
KEGG: null
METACYC: null
BIGG: 2AGPEAT140
IMO1056: null
KEGG_PATHWAY: null
METACYC_PATHWAY: null
MODELSEED_PATHWAY: null
REFERENCES: null

241. 2-acyl-glycerophospho-glycerol acyltransferase (n-C14:0) (rxn07961), EC 2.3.1.40
   ATP + H+ + Myristic acid + 2-Acyl-sn-glycero-3-phosphoglycerol tetradecanoyl => PPi + AMP + Phosphatidylglycerol ditetradecanoyl  (cytosol)
   Genes: (PA2557 and PA3267) or (PA3267 and PA3860)
   Note: PROTEIN_ASSOCIATION: PA3267 and (PA3860 or PA2557)
PROTEIN_CLASS: 6.2.1.20
SOURCE: Curation
DGR: -7.15
DGR_ERROR: 1.2
KEGG: null
METACYC: null
BIGG: 2AGPGAT140
IMO1056: null
KEGG_PATHWAY: null
METACYC_PATHWAY: null
MODELSEED_PATHWAY: null
REFERENCES: null

242. 2-Acyl-glycerophosphocholine acyltransferase (n-C14:0) (rxn99111)
   ATP + H+ + Myristic acid + 2-Acyl-sn-glycero-3-phosphocholine tetradecanoyl => PPi + AMP + 1,2-Ditetradecanoyl-sn-glycero-3-phosphocholine  (cytosol)
   Genes: (PA2557 and PA3267) or (PA3267 and PA3860)
   Note: PROTEIN_ASSOCIATION: PA3267 and (PA3860 or PA2557)
PROTEIN_CLASS: 6.2.1.20
SOURCE: Curation
DGR: null
DGR_ERROR: null
KEGG: null
METACYC: null
BIGG: null
IMO1056: null
KEGG_PATHWAY: null
METACYC_PATHWAY: null
MODELSEED_PATHWAY: null
REFERENCES: null

243. Lysophospholipase L2 (2-acylglycerophosphotidate, n-C14:1) (rxn08819), EC 3.1.1.5
   H2O + 2-tetradec-7-enoyl-sn-glycerol 3-phosphate => H+ + Glycerol-3-phosphate + tetradecenoate  (cytosol)
   Genes: (PA0308) or (PA3301)
   Note: PROTEIN_ASSOCIATION: PA0308 or PA3301
PROTEIN_CLASS: 3.1.1.5
SOURCE: Opt208964
DGR: -291.05
DGR_ERROR: 0.63
KEGG: null
METACYC: null
BIGG: LPLIPAL2A141
IMO1056: null
KEGG_PATHWAY: null
METACYC_PATHWAY: null
MODELSEED_PATHWAY: null
REFERENCES: null

244. 2-acyl-glycerophospho-ethanolamine acyltransferase (n-C14:1) (rxn07948), EC 2.3.1.40
   ATP + H+ + tetradecenoate + 2-Acyl-sn-glycero-3-phosphoethanolamine tetradec-7-enoyl => PPi + AMP + phosphatidylethanolamine ditetradec-7-enoyl  (cytosol)
   Genes: (PA2557 and PA3267) or (PA3267 and PA3860)
   Note: PROTEIN_ASSOCIATION: PA3267 and (PA3860 or PA2557)
PROTEIN_CLASS: 6.2.1.20
SOURCE: Curation
DGR: -74.46
DGR_ERROR: 0.56
KEGG: null
METACYC: null
BIGG: 2AGPEAT141
IMO1056: null
KEGG_PATHWAY: null
METACYC_PATHWAY: null
MODELSEED_PATHWAY: null
REFERENCES: null

245. 2-acyl-glycerophospho-glycerol acyltransferase (n-C14:1) (rxn07962), EC 2.3.1.40
   ATP + H+ + tetradecenoate + 2-Acyl-sn-glycero-3-phosphoglycerol tetradec-7-enoyl => PPi + AMP + Phosphatidylglycerol ditetradec-7-enoyl  (cytosol)
   Genes: (PA2557 and PA3267) or (PA3267 and PA3860)
   Note: PROTEIN_ASSOCIATION: PA3267 and (PA3860 or PA2557)
PROTEIN_CLASS: 6.2.1.20
SOURCE: Curation
DGR: -74.46
DGR_ERROR: 0.56
KEGG: null
METACYC: null
BIGG: 2AGPGAT141
IMO1056: null
KEGG_PATHWAY: null
METACYC_PATHWAY: null
MODELSEED_PATHWAY: null
REFERENCES: null

246. 2-Acyl-glycerophosphocholine acyltransferase (n-C14:1) (rxn99171)
   ATP + H+ + tetradecenoate + 2-Acyl-sn-glycero-3-phosphocholine tetradec-7-enoyl => PPi + AMP + 1,2-Ditetradec-7-enoyl-sn-glycero-3-phosphocholine  (cytosol)
   Genes: (PA2557 and PA3267) or (PA3267 and PA3860)
   Note: PROTEIN_ASSOCIATION: PA3267 and (PA3860 or PA2557)
PROTEIN_CLASS: 6.2.1.20
SOURCE: Curation
DGR: null
DGR_ERROR: null
KEGG: null
METACYC: null
BIGG: null
IMO1056: null
KEGG_PATHWAY: null
METACYC_PATHWAY: null
MODELSEED_PATHWAY: null
REFERENCES: null

247. Lysophospholipase L2 (2-acylglycerophosphotidate, n-C16:0) (rxn08820), EC 3.1.1.5
   H2O + 2-hexadecanoyl-sn-glycerol 3-phosphate => H+ + Glycerol-3-phosphate + Palmitate  (cytosol)
   Genes: (PA0308) or (PA3301)
   Note: PROTEIN_ASSOCIATION: PA0308 or PA3301
PROTEIN_CLASS: 3.1.1.5
SOURCE: Opt208964
DGR: -355.12
DGR_ERROR: 1.54
KEGG: null
METACYC: null
BIGG: LPLIPAL2A160
IMO1056: null
KEGG_PATHWAY: null
METACYC_PATHWAY: null
MODELSEED_PATHWAY: null
REFERENCES: null

248. 2-acyl-glycerophospho-ethanolamine acyltransferase (n-C16:0) (rxn07949), EC 2.3.1.40
   ATP + H+ + Palmitate + 2-Acyl-sn-glycero-3-phosphoethanolamine (n-C16:0) => PPi + AMP + phosphatidylethanolamine dihexadecanoyl  (cytosol)
   Genes: (PA2557 and PA3267) or (PA3267 and PA3860)
   Note: PROTEIN_ASSOCIATION: PA3267 and (PA3860 or PA2557)
PROTEIN_CLASS: 6.2.1.20
SOURCE: Curation
DGR: -10.39
DGR_ERROR: 1.36
KEGG: null
METACYC: null
BIGG: 2AGPEAT160
IMO1056: null
KEGG_PATHWAY: null
METACYC_PATHWAY: null
MODELSEED_PATHWAY: null
REFERENCES: null

249. 2-acyl-glycerophospho-glycerol acyltransferase (n-C16:0) (rxn07963), EC 2.3.1.40
   ATP + H+ + Palmitate + 2-Acyl-sn-glycero-3-phosphoglycerol hexadecanoyl => PPi + AMP + Phosphatidylglycerol dihexadecanoyl  (cytosol)
   Genes: (PA2557 and PA3267) or (PA3267 and PA3860)
   Note: PROTEIN_ASSOCIATION: PA3267 and (PA3860 or PA2557)
PROTEIN_CLASS: 6.2.1.20
SOURCE: Curation
DGR: -10.39
DGR_ERROR: 1.36
KEGG: null
METACYC: null
BIGG: 2AGPGAT160
IMO1056: null
KEGG_PATHWAY: null
METACYC_PATHWAY: null
MODELSEED_PATHWAY: null
REFERENCES: null

250. 2-Acyl-glycerophosphocholine acyltransferase (n-C16:0) (rxn99141)
   ATP + H+ + Palmitate + 2-Acyl-sn-glycero-3-phosphocholine hexadecanoyl => PPi + AMP + 1,2-Dihexadecanoyl-sn-glycero-3-phosphocholine  (cytosol)
   Genes: (PA2557 and PA3267) or (PA3267 and PA3860)
   Note: PROTEIN_ASSOCIATION: PA3267 and (PA3860 or PA2557)
PROTEIN_CLASS: 6.2.1.20
SOURCE: Curation
DGR: null
DGR_ERROR: null
KEGG: null
METACYC: null
BIGG: null
IMO1056: null
KEGG_PATHWAY: null
METACYC_PATHWAY: null
MODELSEED_PATHWAY: null
REFERENCES: null

251. Lysophospholipase L2 (2-acylglycerophosphotidate, n-C16:1) (rxn08821), EC 3.1.1.5
   H2O + 2-hexadec-9-enoyl-sn-glycerol 3-phosphate => H+ + Glycerol-3-phosphate + hexadecenoate  (cytosol)
   Genes: (PA0308) or (PA3301)
   Note: PROTEIN_ASSOCIATION: PA0308 or PA3301
PROTEIN_CLASS: 3.1.1.5
SOURCE: Opt208964
DGR: -291.05
DGR_ERROR: 0.63
KEGG: null
METACYC: null
BIGG: LPLIPAL2A161
IMO1056: null
KEGG_PATHWAY: null
METACYC_PATHWAY: null
MODELSEED_PATHWAY: null
REFERENCES: null

252. 2-acyl-glycerophospho-ethanolamine acyltransferase (n-C16:1) (rxn07950), EC 2.3.1.40
   ATP + H+ + hexadecenoate + 2-Acyl-sn-glycero-3-phosphoethanolamine hexadec-9-enoyl => PPi + AMP + phosphatidylethanolamine dihexadec-9enoyl  (cytosol)
   Genes: (PA2557 and PA3267) or (PA3267 and PA3860)
   Note: PROTEIN_ASSOCIATION: PA3267 and (PA3860 or PA2557)
PROTEIN_CLASS: 6.2.1.20
SOURCE: Curation
DGR: -74.46
DGR_ERROR: 0.56
KEGG: null
METACYC: null
BIGG: 2AGPEAT161
IMO1056: null
KEGG_PATHWAY: null
METACYC_PATHWAY: null
MODELSEED_PATHWAY: null
REFERENCES: null

253. 2-acyl-glycerophospho-glycerol acyltransferase (n-C16:1) (rxn07964), EC 2.3.1.40
   ATP + H+ + hexadecenoate + 2-Acyl-sn-glycero-3-phosphoglycerol hexadec-9-enoyl => PPi + AMP + Phosphatidylglycerol dihexadec-9-enoyl  (cytosol)
   Genes: (PA2557 and PA3267) or (PA3267 and PA3860)
   Note: PROTEIN_ASSOCIATION: PA3267 and (PA3860 or PA2557)
PROTEIN_CLASS: 6.2.1.20
SOURCE: Curation
DGR: -74.46
DGR_ERROR: 0.56
KEGG: null
METACYC: null
BIGG: 2AGPGAT161
IMO1056: null
KEGG_PATHWAY: null
METACYC_PATHWAY: null
MODELSEED_PATHWAY: null
REFERENCES: null

254. 2-Acyl-glycerophosphocholine acyltransferase (n-C16:1) (rxn99201)
   ATP + H+ + hexadecenoate + 2-Acyl-sn-glycero-3-phosphocholine hexadec-9-enoyl => PPi + AMP + 1,2-Dihexadec-9-enoyl-sn-glycero-3-phosphocholine  (cytosol)
   Genes: (PA2557 and PA3267) or (PA3267 and PA3860)
   Note: PROTEIN_ASSOCIATION: PA3267 and (PA3860 or PA2557)
PROTEIN_CLASS: 6.2.1.20
SOURCE: Curation
DGR: null
DGR_ERROR: null
KEGG: null
METACYC: null
BIGG: null
IMO1056: null
KEGG_PATHWAY: null
METACYC_PATHWAY: null
MODELSEED_PATHWAY: null
REFERENCES: null

255. Lysophospholipase L2 (2-acylglycerophosphotidate, n-C18:0) (rxn08822), EC 3.1.1.5
   H2O + 2-octadecanoyl-sn-glycerol 3-phosphate => H+ + Glycerol-3-phosphate + ocdca  (cytosol)
   Genes: (PA0308) or (PA3301)
   Note: PROTEIN_ASSOCIATION: PA0308 or PA3301
PROTEIN_CLASS: 3.1.1.5
SOURCE: Opt208964
DGR: -351.88
DGR_ERROR: 1.7
KEGG: null
METACYC: null
BIGG: LPLIPAL2A180
IMO1056: null
KEGG_PATHWAY: null
METACYC_PATHWAY: null
MODELSEED_PATHWAY: null
REFERENCES: null

256. 2-acyl-glycerophospho-ethanolamine acyltransferase (n-C18:0) (rxn07951), EC 2.3.1.40
   ATP + H+ + ocdca + 2-Acyl-sn-glycero-3-phosphoethanolamine (n-C18:0) => PPi + AMP + phosphatidylethanolamine dioctadecanoyl  (cytosol)
   Genes: (PA2557 and PA3267) or (PA3267 and PA3860)
   Note: PROTEIN_ASSOCIATION: PA3267 and (PA3860 or PA2557)
PROTEIN_CLASS: 6.2.1.20
SOURCE: Curation
DGR: -13.63
DGR_ERROR: 1.52
KEGG: null
METACYC: null
BIGG: 2AGPEAT180
IMO1056: null
KEGG_PATHWAY: null
METACYC_PATHWAY: null
MODELSEED_PATHWAY: null
REFERENCES: null

257. 2-acyl-glycerophospho-glycerol acyltransferase (n-C18:0) (rxn07965), EC 2.3.1.40
   ATP + H+ + ocdca + 2-Acyl-sn-glycero-3-phosphoglycerol octadecanoyl => PPi + AMP + Phosphatidylglycerol dioctadecanoyl  (cytosol)
   Genes: (PA2557 and PA3267) or (PA3267 and PA3860)
   Note: PROTEIN_ASSOCIATION: PA3267 and (PA3860 or PA2557)
PROTEIN_CLASS: 6.2.1.20
SOURCE: Curation
DGR: -13.63
DGR_ERROR: 1.52
KEGG: null
METACYC: null
BIGG: 2AGPGAT180
IMO1056: null
KEGG_PATHWAY: null
METACYC_PATHWAY: null
MODELSEED_PATHWAY: null
REFERENCES: null

258. 2-Acyl-glycerophosphocholine acyltransferase (n-C18:0) (rxn99051)
   ATP + H+ + ocdca + 2-Acyl-sn-glycero-3-phosphocholine octadecanoyl => PPi + AMP + 1,2-Dioctadecanoyl-sn-glycero-3-phosphocholine  (cytosol)
   Genes: (PA2557 and PA3267) or (PA3267 and PA3860)
   Note: PROTEIN_ASSOCIATION: PA3267 and (PA3860 or PA2557)
PROTEIN_CLASS: 6.2.1.20
SOURCE: Curation
DGR: null
DGR_ERROR: null
KEGG: null
METACYC: null
BIGG: null
IMO1056: null
KEGG_PATHWAY: null
METACYC_PATHWAY: null
MODELSEED_PATHWAY: null
REFERENCES: null

259. Lysophospholipase L2 (2-acylglycerophosphotidate, n-C18:1) (rxn08823), EC 3.1.1.5
   H2O + 2-octadec-11-enoyl-sn-glycerol 3-phosphate => H+ + Glycerol-3-phosphate + octadecenoate  (cytosol)
   Genes: (PA0308) or (PA3301)
   Note: PROTEIN_ASSOCIATION: PA0308 or PA3301
PROTEIN_CLASS: 3.1.1.5
SOURCE: Opt208964
DGR: -291.05
DGR_ERROR: 0.63
KEGG: null
METACYC: null
BIGG: LPLIPAL2A181
IMO1056: null
KEGG_PATHWAY: null
METACYC_PATHWAY: null
MODELSEED_PATHWAY: null
REFERENCES: null

260. 2-acyl-glycerophospho-ethanolamine acyltransferase (n-C18:1) (rxn07952), EC 2.3.1.40
   ATP + H+ + octadecenoate + 2-Acyl-sn-glycero-3-phosphoethanolamine octadec-11-enoyl => PPi + AMP + phosphatidylethanolamine dioctadec-11-enoyl  (cytosol)
   Genes: (PA2557 and PA3267) or (PA3267 and PA3860)
   Note: PROTEIN_ASSOCIATION: PA3267 and (PA3860 or PA2557)
PROTEIN_CLASS: 6.2.1.20
SOURCE: Curation
DGR: -74.46
DGR_ERROR: 0.56
KEGG: null
METACYC: null
BIGG: 2AGPEAT181
IMO1056: null
KEGG_PATHWAY: null
METACYC_PATHWAY: null
MODELSEED_PATHWAY: null
REFERENCES: null

261. 2-acyl-glycerophospho-glycerol acyltransferase (n-C18:1) (rxn07966), EC 2.3.1.40
   ATP + H+ + octadecenoate + 2-Acyl-sn-glycero-3-phosphoglycerol octadec-11-enoyl => PPi + AMP + Phosphatidylglycerol dioctadec-11-enoyl  (cytosol)
   Genes: (PA2557 and PA3267) or (PA3267 and PA3860)
   Note: PROTEIN_ASSOCIATION: PA3267 and (PA3860 or PA2557)
PROTEIN_CLASS: 6.2.1.20
SOURCE: Curation
DGR: -74.46
DGR_ERROR: 0.56
KEGG: null
METACYC: null
BIGG: 2AGPGAT181
IMO1056: null
KEGG_PATHWAY: null
METACYC_PATHWAY: null
MODELSEED_PATHWAY: null
REFERENCES: null

262. 2-Acyl-glycerophosphocholine acyltransferase (n-C18:1) (rxn99231)
   ATP + H+ + octadecenoate + 2-Acyl-sn-glycero-3-phosphocholine octadec-11-enoyl => PPi + AMP + 1,2-Dioctadec-11-enoyl-sn-glycero-3-phosphocholine  (cytosol)
   Genes: (PA2557 and PA3267) or (PA3267 and PA3860)
   Note: PROTEIN_ASSOCIATION: PA3267 and (PA3860 or PA2557)
PROTEIN_CLASS: 6.2.1.20
SOURCE: Curation
DGR: null
DGR_ERROR: null
KEGG: null
METACYC: null
BIGG: null
IMO1056: null
KEGG_PATHWAY: null
METACYC_PATHWAY: null
MODELSEED_PATHWAY: null
REFERENCES: null

263. Lysophospholipase L2 (2-acylglycerophosphoethanolamine, n-C12:0) (rxn08838), EC 3.1.1.5
   H2O + 2-Acyl-sn-glycero-3-phosphoethanolamine dodecanoyl => H+ + Glycerophosphoethanolamine + ddca  (cytosol)
   Genes: (PA0308) or (PA3301)
   Note: PROTEIN_ASSOCIATION: PA0308 or PA3301
PROTEIN_CLASS: 3.1.1.5
SOURCE: Opt208964
DGR: -335.08
DGR_ERROR: 1.45
KEGG: null
METACYC: null
BIGG: LPLIPAL2E120
IMO1056: null
KEGG_PATHWAY: null
METACYC_PATHWAY: null
MODELSEED_PATHWAY: null
REFERENCES: null

264. Lysophospholipase L2 (2-acylglycerophosphoethanolamine, n-C14:0) (rxn08839), EC 3.1.1.5
   H2O + 2-Acyl-sn-glycero-3-phosphoethanolamine tetradecanoyl => H+ + Glycerophosphoethanolamine + Myristic acid  (cytosol)
   Genes: (PA0308) or (PA3301)
   Note: PROTEIN_ASSOCIATION: PA0308 or PA3301
PROTEIN_CLASS: 3.1.1.5
SOURCE: Opt208964
DGR: -331.84
DGR_ERROR: 1.6
KEGG: null
METACYC: null
BIGG: LPLIPAL2E140
IMO1056: null
KEGG_PATHWAY: null
METACYC_PATHWAY: null
MODELSEED_PATHWAY: null
REFERENCES: null

265. Lysophospholipase L2 (2-acylglycerophosphoethanolamine, n-C14:1) (rxn08840), EC 3.1.1.5
   H2O + 2-Acyl-sn-glycero-3-phosphoethanolamine tetradec-7-enoyl => H+ + Glycerophosphoethanolamine + tetradecenoate  (cytosol)
   Genes: (PA0308) or (PA3301)
   Note: PROTEIN_ASSOCIATION: PA0308 or PA3301
PROTEIN_CLASS: 3.1.1.5
SOURCE: Opt208964
DGR: -264.53
DGR_ERROR: 0.83
KEGG: null
METACYC: null
BIGG: LPLIPAL2E141
IMO1056: null
KEGG_PATHWAY: null
METACYC_PATHWAY: null
MODELSEED_PATHWAY: null
REFERENCES: null

266. Lysophospholipase L2 (2-acylglycerophosphoethanolamine, n-C16:0) (rxn08841), EC 3.1.1.5
   H2O + 2-Acyl-sn-glycero-3-phosphoethanolamine (n-C16:0) => H+ + Palmitate + Glycerophosphoethanolamine  (cytosol)
   Genes: (PA0308) or (PA3301)
   Note: PROTEIN_ASSOCIATION: PA0308 or PA3301
PROTEIN_CLASS: 3.1.1.5
SOURCE: Opt208964
DGR: -328.6
DGR_ERROR: 1.76
KEGG: null
METACYC: null
BIGG: LPLIPAL2E160
IMO1056: null
KEGG_PATHWAY: null
METACYC_PATHWAY: null
MODELSEED_PATHWAY: null
REFERENCES: null

267. Lysophospholipase L2 (2-acylglycerophosphoethanolamine, n-C16:1) (rxn08842), EC 3.1.1.5
   H2O + 2-Acyl-sn-glycero-3-phosphoethanolamine hexadec-9-enoyl => H+ + Glycerophosphoethanolamine + hexadecenoate  (cytosol)
   Genes: (PA0308) or (PA3301)
   Note: PROTEIN_ASSOCIATION: PA0308 or PA3301
PROTEIN_CLASS: 3.1.1.5
SOURCE: Opt208964
DGR: -264.53
DGR_ERROR: 0.83
KEGG: null
METACYC: null
BIGG: LPLIPAL2E161
IMO1056: null
KEGG_PATHWAY: null
METACYC_PATHWAY: null
MODELSEED_PATHWAY: null
REFERENCES: null

268. Lysophospholipase L2 (2-acylglycerophosphoethanolamine, n-C18:0) (rxn08843), EC 3.1.1.5
   H2O + 2-Acyl-sn-glycero-3-phosphoethanolamine (n-C18:0) => H+ + Glycerophosphoethanolamine + ocdca  (cytosol)
   Genes: (PA0308) or (PA3301)
   Note: PROTEIN_ASSOCIATION: PA0308 or PA3301
PROTEIN_CLASS: 3.1.1.5
SOURCE: Opt208964
DGR: -325.36
DGR_ERROR: 1.92
KEGG: null
METACYC: null
BIGG: LPLIPAL2E180
IMO1056: null
KEGG_PATHWAY: null
METACYC_PATHWAY: null
MODELSEED_PATHWAY: null
REFERENCES: null

269. Lysophospholipase L2 (2-acylglycerophosphoethanolamine, n-C18:1) (rxn08844), EC 3.1.1.5
   H2O + 2-Acyl-sn-glycero-3-phosphoethanolamine octadec-11-enoyl => H+ + Glycerophosphoethanolamine + octadecenoate  (cytosol)
   Genes: (PA0308) or (PA3301)
   Note: PROTEIN_ASSOCIATION: PA0308 or PA3301
PROTEIN_CLASS: 3.1.1.5
SOURCE: Opt208964
DGR: -264.53
DGR_ERROR: 0.83
KEGG: null
METACYC: null
BIGG: LPLIPAL2E181
IMO1056: null
KEGG_PATHWAY: null
METACYC_PATHWAY: null
MODELSEED_PATHWAY: null
REFERENCES: null

270. Lysophospholipase L2 (2-acylglycerophosphoglycerol, n-C12:0) (rxn08845), EC 3.1.1.5
   H2O + 2-Acyl-sn-glycero-3-phosphoglycerol dodecanoyl => H+ + ddca + Glycerophosphoglycerol  (cytosol)
   Genes: (PA0308) or (PA3301)
   Note: PROTEIN_ASSOCIATION: PA0308 or PA3301
PROTEIN_CLASS: 3.1.1.5
SOURCE: Opt208964
DGR: -406.75
DGR_ERROR: 1.52
KEGG: null
METACYC: null
BIGG: LPLIPAL2G120
IMO1056: null
KEGG_PATHWAY: null
METACYC_PATHWAY: null
MODELSEED_PATHWAY: null
REFERENCES: null

271. Lysophospholipase L2 (2-acylglycerophosphoglycerol, n-C14:0) (rxn08846), EC 3.1.1.5
   H2O + 2-Acyl-sn-glycero-3-phosphoglycerol tetradecanoyl => H+ + Glycerophosphoglycerol + Myristic acid  (cytosol)
   Genes: (PA0308) or (PA3301)
   Note: PROTEIN_ASSOCIATION: PA0308 or PA3301
PROTEIN_CLASS: 3.1.1.5
SOURCE: Opt208964
DGR: -403.51
DGR_ERROR: 1.67
KEGG: null
METACYC: null
BIGG: LPLIPAL2G140
IMO1056: null
KEGG_PATHWAY: null
METACYC_PATHWAY: null
MODELSEED_PATHWAY: null
REFERENCES: null

272. Lysophospholipase L2 (2-acylglycerophosphoglycerol, n-C14:1) (rxn08847), EC 3.1.1.5
   H2O + 2-Acyl-sn-glycero-3-phosphoglycerol tetradec-7-enoyl => H+ + Glycerophosphoglycerol + tetradecenoate  (cytosol)
   Genes: (PA0308) or (PA3301)
   Note: PROTEIN_ASSOCIATION: PA0308 or PA3301
PROTEIN_CLASS: 3.1.1.5
SOURCE: Opt208964
DGR: -336.2
DGR_ERROR: 0.96
KEGG: null
METACYC: null
BIGG: LPLIPAL2G141
IMO1056: null
KEGG_PATHWAY: null
METACYC_PATHWAY: null
MODELSEED_PATHWAY: null
REFERENCES: null

273. Lysophospholipase L2 (2-acylglycerophosphoglycerol, n-C16:0) (rxn08848), EC 3.1.1.5
   H2O + 2-Acyl-sn-glycero-3-phosphoglycerol hexadecanoyl => H+ + Palmitate + Glycerophosphoglycerol  (cytosol)
   Genes: (PA0308) or (PA3301)
   Note: PROTEIN_ASSOCIATION: PA0308 or PA3301
PROTEIN_CLASS: 3.1.1.5
SOURCE: Opt208964
DGR: -400.27
DGR_ERROR: 1.82
KEGG: null
METACYC: null
BIGG: LPLIPAL2G160
IMO1056: null
KEGG_PATHWAY: null
METACYC_PATHWAY: null
MODELSEED_PATHWAY: null
REFERENCES: null